Pathway: RNA polymerase - Pantoea sp. PSNIH1
KEGG pathway pant03020
Organism: Pantoea sp. PSNIH1 (Prokaryotes > Bacteria > Enterobacteria > Pantoea)
Genes are placed on KEGG's reference pathway by orthology. The organism may not use every step.
Class: Genetic Information Processing > Transcription

[Genes]
  rpoB (PSNIH1_06665): DNA-directed RNA polymerase subunit beta [K03043; EC 2.7.7.6]
  PSNIH1_06670: DNA-directed RNA polymerase subunit beta' [K03046; EC 2.7.7.6]
  PSNIH1_04295: DNA-directed RNA polymerase subunit alpha [K03040; EC 2.7.7.6]
  rpoZ (PSNIH1_05550): DNA-directed RNA polymerase subunit omega [K03060; EC 2.7.7.6]
